Path2Models BMID000000142612: Pentose phosphate pathway
Organism: Neisseria meningitidis serogroup B (strain NZ-05/33)
19 reactions and 16 genes.
The model assigns no subsystems; reactions are grouped by the KEGG pathway of their KEGG reaction, so a group may be only a fragment of its pathway. Arrows are two-way because the pipeline did not curate directions.

- D-fructofuranose 1,6-bisphosphate(4-) ⇌ D-glyceraldehyde 3-phosphate + glycerone phosphate in the intracellular. D-fructose-1,6-bisphosphate D-glyceraldehyde-3-phosphate-lyase (glycerone-phosphate-forming) (EC 4.1.2.13), encoded by NMBNZ0533_0458.
- pyruvate + D-glyceraldehyde 3-phosphate ⇌ 2-dehydro-3-deoxy-6-phosphonato-D-gluconate(3-) in the intracellular. 2-dehydro-3-deoxy-D-gluconate-6-phosphate D-glyceraldehyde-3-phosphate-lyase (EC 4.1.2.-, 4.1.2.14), encoded by NMBNZ0533_1381.
- H2O + 2-dehydro-3-deoxy-6-phosphonato-D-gluconate(3-) ⇌ 6-phosphonatooxy-D-gluconate in the intracellular. 6-Phospho-D-gluconate hydro-lyase(2-dehydro-3-deoxy-6-phospho-D-gluconate-forming) (EC 4.2.1.12), encoded by NMBNZ0533_1380.
- CO(2) + D-ribulose 5-phosphate(2-) + NADPH ⇌ 6-phosphonatooxy-D-gluconate + NADP(+) in the intracellular. 6-phospho-D-gluconate:NADP+ 2-oxidoreductase (decarboxylating) (EC 1.1.1.-, 1.1.1.44), encoded by NMBNZ0533_0017.
- H2O + 6-O-phosphono-D-glucono-1,5-lactone ⇌ H(+) + 6-phosphonatooxy-D-gluconate in the intracellular. 6-Phospho-D-glucono-1,5-lactone lactonohydrolase (EC 3.1.1.31), encoded by NMBNZ0533_1378.
- H(+) + 6-phosphonatooxy-D-gluconate + ADP ⇌ ATP + D-gluconate in the intracellular. ATP:D-Gluconate 6-phosphotransferase (EC 2.7.1.12), encoded by NMBNZ0533_1960.
- H(+) + 6-O-phosphono-D-glucono-1,5-lactone + NADPH ⇌ NADP(+) + beta-D-glucose 6-phosphate(2-) in the intracellular. D-glucose-6-phosphate:NADP+ 1-oxidoreductase (EC 1.1.1.49), encoded by NMBNZ0533_1379.
- alpha-D-glucose 6-phosphate(2-) ⇌ beta-D-glucose 6-phosphate(2-) in the intracellular. alpha-D-Glucose 6-phosphate ketol-isomerase (EC 5.1.3.15, 5.3.1.9), encoded by NMBNZ0533_1375 or NMBNZ0533_1911.
- sedoheptulose 7-phosphate(2-) + D-glyceraldehyde 3-phosphate ⇌ D-xylulose 5-phosphate(2-) + D-ribose 5-phosphate in the intracellular. Sedoheptulose-7-phosphate:D-glyceraldehyde-3-phosphate glycolaldehyde transferase (EC 2.2.1.1), encoded by NMBNZ0533_1437.
- H(+) + AMP + 5-phosphoribosyl diphosphate ⇌ ATP + D-ribose 5-phosphate in the intracellular. ATP:D-ribose-5-phosphate diphosphotransferase (EC 2.7.6.1), encoded by NMBNZ0533_0922.
- D-ribulose 5-phosphate(2-) ⇌ D-ribose 5-phosphate in the intracellular. D-ribose-5-phosphate aldose-ketose-isomerase (EC 5.3.1.20, 5.3.1.6), encoded by NMBNZ0533_1486.
- alpha-D-ribose 1-phosphate(2-) ⇌ D-ribose 5-phosphate in the intracellular. D-Ribose 1,5-phosphomutase (EC 5.4.2.2, 5.4.2.7), encoded by NMBNZ0533_0840.
- D-xylulose 5-phosphate(2-) ⇌ D-ribulose 5-phosphate(2-) in the intracellular. D-Ribulose-5-phosphate 3-epimerase (EC 5.1.3.1), encoded by NMBNZ0533_1210.
- D-xylulose 5-phosphate(2-) + D-erythrose 4-phosphate(2-) ⇌ D-glyceraldehyde 3-phosphate + beta-D-fructofuranose 6-phosphate(2-) in the intracellular. D-Fructose 6-phosphate:D-glyceraldehyde-3-phosphate glycolaldehyde transferase (EC 2.2.1.1), encoded by NMBNZ0533_1437.
- D-erythrose 4-phosphate(2-) + beta-D-fructofuranose 6-phosphate(2-) ⇌ sedoheptulose 7-phosphate(2-) + D-glyceraldehyde 3-phosphate in the intracellular. sedoheptulose-7-phosphate:D-glyceraldehyde-3-phosphate glyceronetransferase (EC 2.2.1.2), encoded by NMBNZ0533_1895.
- H2O + D-fructofuranose 1,6-bisphosphate(4-) ⇌ beta-D-fructofuranose 6-phosphate(2-) + phosphate in the intracellular. D-Fructose-1,6-bisphosphate 1-phosphohydrolase (EC 3.1.3.11), encoded by NMBNZ0533_1083.
- beta-D-fructofuranose 6-phosphate(2-) ⇌ alpha-D-glucose 6-phosphate(2-) in the intracellular. alpha-D-Glucose 6-phosphate ketol-isomerase (EC 5.3.1.9), encoded by NMBNZ0533_1375 or NMBNZ0533_1911.
- H(+) + D-fructofuranose 1,6-bisphosphate(4-) + ADP ⇌ ATP + beta-D-fructofuranose 6-phosphate(2-) in the intracellular. ATP:D-fructose-6-phosphate 1-phosphotransferase (EC 2.7.1.11), encoded by NMBNZ0533_1083.
- H(+) + AMP + D-fructofuranose 1,6-bisphosphate(4-) ⇌ ADP + beta-D-fructofuranose 6-phosphate(2-) in the intracellular. ADP:D-fructose-6-phosphate 1-phosphotransferase (EC 2.7.1.146), encoded by NMBNZ0533_1083.

Genes: NMBNZ0533_0458, NMBNZ0533_1083, NMBNZ0533_1375, NMBNZ0533_1911, NMBNZ0533_1381, NMBNZ0533_0922, NMBNZ0533_1437, NMBNZ0533_1486, NMBNZ0533_1210, NMBNZ0533_0017, NMBNZ0533_1378, NMBNZ0533_1379, NMBNZ0533_1380, NMBNZ0533_1960, NMBNZ0533_1895, NMBNZ0533_0840